Path2Models BMID000000142588: Aflatoxin biosynthesis
Organism: Terriglobus roseus (strain DSM 18391 / NRRL B-41598 / KBS 63)
1 reaction and 4 genes.
The model assigns no subsystems; reactions are grouped by the KEGG pathway of their KEGG reaction, so a group may be only a fragment of its pathway. Arrows are two-way because the pipeline did not curate directions.

reaction | equation | compartment | EC | gene rule | PMID
MNXR358_i: Acetyl-CoA:carbon-dioxide ligase (ADP-forming) | H(+) + malonyl-CoA(5-) + ADP + phosphate <=> acetyl-CoA(4-) + ATP + bicarbonate | intracellular | 6.4.1.2 | Terro_1740 or Terro_1741 or Terro_1946 or Terro_4389 | -